One subsystem of 378_genome (pavan-kumar-s/community_modelling), a genome-scale metabolic model of an organism or community that the file does not name: 4 reactions and 5 genes.

reaction | equation | compartment | EC | gene rule | PMID
ATP:2-dehydro-3-deoxy-D-gluconate 6-phosphotransferase | ATP + 2-keto-3-deoxygluconate → H+ + ADP + 2-Keto-3-deoxy-6-phosphogluconate | cytosol | 2.7.1.178, 2.7.1.45 | NODE_2_998222_997191 | -
2-Dehydro-3-deoxy-D-gluconate:NAD+ 5-oxidoreductase | NAD + 2-keto-3-deoxygluconate ⇌ H+ + NADH + 2,5-Diketo-3-deoxy-D-gluconate | cytosol | 1.1.1.125 | NODE_1_2265630_2266454 | -
D-4-Hydroxy-2-oxoglutarate glyoxylate-lyase | (2R)-2-hydroxy-4-oxopentanedioate ⇌ Pyruvate + Glyoxalate | cytosol | 4.1.1.112, 4.1.1.3, 7.2.4.2 | NODE_1_159489_161054 and (NODE_2_345914_347140 or NODE_3_72888_73958) | -
ATP:2-dehydro-3-deoxy-D-gluconate 6-phosphotransferase | ATP + 2-keto-3-deoxygluconate → H+ + ADP + 2-Dehydro-3-deoxy-D-galactonate 6-phosphate | cytosol | 2.7.1.178, 2.7.1.45 | NODE_2_998222_997191 | -

Genes: NODE_2_998222_997191, NODE_1_2265630_2266454, NODE_1_159489_161054, NODE_2_345914_347140, NODE_3_72888_73958

Subsystem: 4-deoxy-L-threo-hex-4-enopyranuronate degradation